One subsystem of GCA_000026225.1 (dienerlab/2026_strain_course), a genome-scale metabolic model of an organism or community that the file does not name: 4 reactions and 5 genes.

1. L-Glutamate:ammonia ligase (ADP-forming), EC 6.3.1.2
   NH3 + ATP + L-Glutamate → Phosphate + H+ + ADP + L-Glutamine  (cytosol)
   Genes: CU928158_2_3687

2. L-Aspartate ammonia-lyase, EC 4.3.1.1
   L-Aspartate → NH3 + Fumarate  (cytosol)
   Genes: CU928158_2_1996 or CU928158_2_1212 or CU928158_2_1336 or CU928158_2_3963

3. glutamine synthetase, putative, EC 6.3.1.2
   NH3 + ATP + Undecaprenyl-diphospho-N-acetylmuramoyl-(N-acetylglucosamine)-L-alanyl-D-glutamyl-L-lysyl-D-alanyl-D-alanine → Phosphate + H+ + ADP + Undecaprenyl-diphospho-N-acetylmuramoyl-(N-acetylglucosamine)-L-alanyl-D-glutaminyl-L-lysyl-D-alanyl-D-alanine  (cytosol)
   Genes: CU928158_2_3687

4. glutamine synthetase, putative, EC 6.3.1.2
   NH3 + ATP + Undecaprenyl-diphospho-N-acetylmuramoyl--N-acetylglucosamine-L-ala-D-glu-meso-2-6-diaminopimeloyl-D-ala-D-ala → Phosphate + H+ + ADP + Undecaprenyl-diphospho-N-acetylmuramoyl-(N-acetylglucosamine)-L-alanyl-D-glutaminyl-meso-2,6-diaminopimeloyl-D-alanyl-D-alanine  (cytosol)
   Genes: CU928158_2_3687

Subsystem: L-aspartate degradation III (anaerobic)